Cardiolipin Biosynthesis CL(i-12:0/a-15:0/i-15:0/i-14:0)[rac] (SMP0415879)

Organism: Mus musculus
Category: Metabolite Pathway / Metabolic

Description
Cardiolipin (CL) is an important component of the inner mitochondrial membrane where it constitutes about 20% of the total lipid composition. It is essential for the optimal function of numerous enzymes that are involved in mitochondrial energy metabolism (Wikipedia). Cardiolipin biosynthesis occurs mainly in the mitochondria, but there also exists an alternative synthesis route for CDP-diacylglycerol that takes place in the endoplasmic reticulum. This second route may supplement this pathway. All membrane-localized enzymes are coloured dark green in the image. First, dihydroxyacetone phosphate (or glycerone phosphate) from glycolysis is used by the cytosolic enzyme glycerol-3-phosphate dehydrogenase [NAD(+)] to synthesize sn-glycerol 3-phosphate. Second, the mitochondrial outer membrane enzyme glycerol-3-phosphate acyltransferase esterifies an acyl-group to the sn-1 position of sn-glycerol 3-phosphate to form 1-acyl-sn-glycerol 3-phosphate (lysophosphatidic acid or LPA). Third, the enzyme 1-acyl-sn-glycerol-3-phosphate acyltransferase converts LPA into phosphatidic acid (PA or 1,2-diacyl-sn-glycerol 3-phosphate) by esterifying an acyl-group to the sn-2 position of the glycerol backbone. PA is then transferred to the inner mitochondrial membrane to continue cardiolipin synthesis. Fourth, magnesium-dependent phosphatidate cytidylyltransferase catalyzes the conversion of PA into CDP-diacylglycerol. Fifth, CDP-diacylglycerol--glycerol-3-phosphate 3-phosphatidyltransferase synthesizes phosphatidylglycerophosphate (PGP). Sixth, phosphatidylglycerophosphatase and protein-tyrosine phosphatase dephosphorylates PGP to form phosphatidylglycerol (PG). Last, cardiolipin synthase catalyzes the synthesis of cardiolipin by transferring a phosphatidyl group from a second CDP-diacylglycerol to PG. It requires a divalent metal cation cofactor.

Reactions among these elements
1. Dihydroxyacetone phosphate + NADH => Glycerol 3-phosphate + NAD; enzyme: Glycerol-3-phosphate dehydrogenase [NAD(+)], cytoplasmic (Gpd1)
2. Isododecanoyl-CoA + Glycerol 3-phosphate => Coenzyme A + LysoPA(i-12:0/0:0); enzyme: Glycerol-3-phosphate acyltransferase
3. LysoPA(i-12:0/0:0) + Anteisopentadecanoyl-CoA => PA(i-12:0/a-15:0) + Coenzyme A; enzyme: 1-Acyl-sn-glycerol-3-phosphate acyltransferase epsilon
4. Cytidine triphosphate + PA(i-12:0/a-15:0) => Pyrophosphate + CDP-DG(i-12:0/a-15:0); enzyme: Phosphatidate cytidylyltransferase 2
5. CDP-DG(i-12:0/a-15:0) + Glycerol 3-phosphate => PGP(i-12:0/a-15:0) + Cytidine monophosphate; enzyme: CDP-diacylglycerol--glycerol-3-phosphate 3-phosphatidyltransferase, mitochondrial

Proteins
Glycerol-3-phosphate dehydrogenase [NAD(+)], cytoplasmic (Gpd1, P13707); Glycerol-3-phosphate dehydrogenase [NAD(+)], cytoplasmic (Gpd1, Q5DTS5); 1-Acyl-sn-glycerol-3-phosphate acyltransferase epsilon (Agpat5, Q9D1E8); 1-acyl-sn-glycerol-3-phosphate acyltransferase epsilon (Agpat5, Q8CGN6); Phosphatidate cytidylyltransferase 2 (Cds2, Q99L43); Phosphatidate cytidylyltransferase 2 (Cds2, Q6NSU1); CDP-diacylglycerol--glycerol-3-phosphate 3-phosphatidyltransferase, mitochondrial (Pgs1, Q8BHF7); CDP-diacylglycerol--glycerol-3-phosphate 3-phosphatidyltransferase, mitochondrial (Pgs1, Q8R4R7); Phosphatidylglycerophosphatase and protein-tyrosine phosphatase 1 (Ptpmt1, Q66GT5); Phosphatidylglycerophosphatase and protein-tyrosine phosphatase 1 (Ptpmt1, Q9D622); Glycerol-3-phosphate acyltransferase; Cardiolipin synthase

Genes in the diagram
Gpam, Crls1

Metabolites
Anteisopentadecanoyl-CoA; CDP-DG(i-12:0/a-15:0); CDP-DG(i-15:0/i-14:0); Coenzyme A; Cytidine monophosphate; Cytidine triphosphate; Dihydroxyacetone phosphate; Glycerol 3-phosphate; Hydrogen Ion; Isododecanoyl-CoA; LysoPA(i-12:0/0:0); NAD; NADH; PA(i-12:0/a-15:0); PG(16:0/16:0); PGP(i-12:0/a-15:0); Phosphate; Pyrophosphate; Water

References
PMID 3027100, PMID 3755721, PMID 3015943, PMID 1721057, PMID 16682971, PMID 16141072